Aminosugar metabolism in Klebsiella pneumoniae UHKPC40
Subsystem of AGORA2 Klebsiella pneumoniae UHKPC40, a genome-scale metabolic model of Klebsiella pneumoniae UHKPC40, version 2.01. It holds 17 reactions and 27 genes.
Reactions are grouped by the subsystem they have in other AGORA2 strains.

1. CDPglucose 4,6-hydro-lyase, EC 4.2.1.45
   CDPglucose => CDP-4-dehydro-6-deoxy-D-glucose + H2O  (cytoplasm)
   Genes: HK46_RS10565 or WP_004151699.1
   MetaNetX MNXR15051

2. UDPglucosamine 4-epimerase
   UDP-glucosamine <=> UDP-galactosamine  (cytoplasm)
   Genes: HK46_RS14400 or WP_002895150.1

3. UDPgalactopyranose mutase, EC 5.4.99.9
   UDP-D-galactose(2-) => UDP-D-galacto-1,4-furanose  (cytoplasm)
   Genes: WP_004207468.1 or HK46_RS16295
   MetaNetX MNXR55999

4. Phosphoacetylglucosamine Mutase, EC 5.4.2.3
   N-acetyl-D-glucosamine 6-phosphate(2-) <=> N-Acetyl-D-glucosamine 1-phosphate  (cytoplasm)
   Genes: WP_004151380.1 or HK46_RS02885
   MetaNetX MNXR95250

5. UDP-N-Acetylglucosamine Diphosphorylase, EC 2.7.7.23
   N-Acetyl-D-glucosamine 1-phosphate + H+ + UTP => Diphosphate + UDP-N-acetyl-alpha-D-glucosamine(2-)  (cytoplasm)
   Genes: 1284787.3.499_5_4.peg
   MetaNetX MNXR105033

6. UDP-N-acetylglucosamine 2-epimerase, EC 5.1.3.14
   UDP-N-acetyl-alpha-D-glucosamine(2-) <=> UDP-N-acetyl-D-mannosamine  (cytoplasm)
   Genes: HK46_RS19370
   MetaNetX MNXR55976

7. UDP-N-acetyl-D-mannosamine oxidoreductase, EC 1.1.1.336
   H2O + 2 NAD+ + UDP-N-acetyl-D-mannosamine => 3 H+ + 2 NADH + UDP-N-acetyl-D-mannosaminouronate  (cytoplasm)
   Genes: WP_002883302.1 or HK46_RS19365
   MetaNetX MNXR55975

8. UDP-N-acetyl-D-glucosamine 2-epimerase (Hydrolysis), EC 3.2.1.183, 5.1.3.14, 5.1.3.7
   H2O + UDP-N-acetyl-alpha-D-glucosamine(2-) <=> N-acetyl-D-mannosamine + H+ + UDP  (cytoplasm)
   Genes: HK46_RS19370
   KEGG R00414; MetaNetX MNXR105025

9. N-Acetyl-D-Mannosamine Kinase, EC 2.7.1.60
   N-acetyl-D-mannosamine + ATP => N-acetyl-D-mannosamine 6-phosphate(2-) + ADP + H+  (cytoplasm)
   Genes: HK46_RS17635
   Rhea 25256; KEGG R02705; MetaNetX MNXR95805

10. N-acetylmannosamine 6-phosphate epimerase, EC 5.1.3.9
   N-acetyl-D-mannosamine 6-phosphate(2-) <=> N-acetyl-D-glucosamine 6-phosphate(2-)  (cytoplasm)
   Genes: WP_002918463.1 or HK46_RS02335
   MetaNetX MNXR81674

11. N-Acetylglucosamine-6-Phosphate Deacetylase, EC 3.5.1.25
   N-acetyl-D-glucosamine 6-phosphate(2-) + H2O => Acetate + D-Glucosamine 6-phosphate  (cytoplasm)
   Genes: HK46_RS21680 or WP_002894747.1
   Rhea 22939; KEGG R02059; MetaNetX MNXR95528

12. Glucosamine-6-Phosphate Deaminase, EC 3.5.99.6
   D-Glucosamine 6-phosphate + H2O => D-Fructose 6-phosphate + Ammonium  (cytoplasm)
   Genes: WP_004151545.1 or WP_002894749.1 or HK46_RS21675
   Rhea 12175; KEGG R00765; MetaNetX MNXR99905

13. Glutamine-Fructose-6-Phosphate Transaminase, EC 2.6.1.16
   D-Fructose 6-phosphate + L-glutamine => D-Glucosamine 6-phosphate + L-glutamate  (cytoplasm)
   Genes: 1284787.3.2837.peg or 1284787.3.500.peg
   MetaNetX MNXR100107

14. N-Acetyl-D-mannosamine 6-phosphate hydrolase
   N-acetyl-D-mannosamine + phosphate <=> N-acetyl-D-mannosamine 6-phosphate(2-) + H2O  (cytoplasm)
   Genes: WP_002911505.1

15. UDP-N-Acetylglucosamine 4-Epimerase, EC 5.1.3.7
   UDP-N-acetyl-alpha-D-glucosamine(2-) <=> UDP-N-acetyl-D-galactosamine(2-)  (cytoplasm)
   Genes: HK46_RS14400 or HK46_RS14400 or WP_002895150.1
   MetaNetX MNXR55978

16. UDP-N-acetylglucosamine acyltransferase, EC 2.3.1.129
   (R)-3-Hydroxytetradecanoyl-[acyl-carrier protein] + UDP-N-acetyl-alpha-D-glucosamine(2-) <=> acyl carrier protein + UDP-3-O-(3-hydroxytetradecanoyl)-N-acetylglucosamine  (cytoplasm)
   Genes: HK46_RS19765 or WP_002889371.1
   MetaNetX MNXR38095

17. UDP-N-acetylglucosamine 1-carboxyvinyltransferase (EC 2.5.1.7)
   Phosphoenolpyruvate + UDP-N-acetyl-alpha-D-glucosamine(2-) <=> phosphate + UDP-N-acetyl-3-O-(1-carboxyvinyl)-D-glucosamine  (cytoplasm)
   Genes: WP_002918382.1 or HK46_RS02475
   MetaNetX MNXR55980